One carbon pool by folate in Blattabacterium sp. subsp. Blattella germanica (strain Bge)
Subsystem of Path2Models BMID000000141090, a genome-scale metabolic model of Blattabacterium sp. subsp. Blattella germanica (strain Bge). It holds 24 reactions and 10 genes.
The model assigns no subsystems; reactions are grouped by the KEGG pathway of their KEGG reaction, so a group may be only a fragment of its pathway. Arrows are two-way because the pipeline did not curate directions.

- (6R)-5,10-methylenetetrahydrofolate + dUMP <=> dTMP + dihydrofolate(2-) in the intracellular. 5,10-Methylenetetrahydrofolate:dUMP C-methyltransferase (EC 2.1.1.45), encoded by BLBBGE_498. KEGG R02101.
- H(+) + NADH(2-) + dihydrofolate(2-) <=> (6S)-5,6,7,8-tetrahydrofolate + NAD(+) in the intracellular. 5,6,7,8-tetrahydrofolate:NAD+ oxidoreductase (EC 1.5.1.3), encoded by BLBBGE_449. KEGG R00936.
- H(+) + NADH(2-) + folate <=> dihydrofolate(2-) + NAD(+) in the intracellular. dihydrofolate:NAD+ oxidoreductase (EC 1.5.1.3), encoded by BLBBGE_449. KEGG R02235.
- H(+) + dihydrofolate(2-) + NADPH <=> NADP(+) + (6S)-5,6,7,8-tetrahydrofolate in the intracellular. 5,6,7,8-tetrahydrofolate:NADP+ oxidoreductase (EC 1.5.1.3), encoded by BLBBGE_449. KEGG R00939.
- H(+) + NADPH + folate <=> dihydrofolate(2-) + NADP(+) in the intracellular. dihydrofolate:NADP+ oxidoreductase (EC 1.5.1.3), encoded by BLBBGE_449. KEGG R02236.
- H(+) + (6R)-5,10-methylenetetrahydrofolate + NADPH <=> 5-methyltetrahydrofolate(2-) + NADP(+) in the intracellular. 5-methyltetrahydrofolate:NADP+ oxidoreductase (EC 1.5.1.20, 1.7.99.5), encoded by BLBBGE_445. KEGG R01224.
- H(+) + NADH(2-) + (6R)-5,10-methylenetetrahydrofolate <=> 5-methyltetrahydrofolate(2-) + NAD(+) in the intracellular. 5-methyltetrahydrofolate:NAD+ oxidoreductase (EC 1.5.1.20), encoded by BLBBGE_445. KEGG R07168.
- L-methionine zwitterion + (6S)-5,6,7,8-tetrahydrofolate <=> homocysteine zwitterion + 5-methyltetrahydrofolate(2-) in the intracellular. 5-Methyltetrahydrofolate:L-homocysteine S-methyltransferase (EC 2.1.1.13, 2.1.1.14), encoded by BLBBGE_114. KEGG R00946.
- 2 H(+) + 2 reduced ferredoxin + (6R)-5,10-methylenetetrahydrofolate <=> 2 oxidized ferredoxin + 5-methyltetrahydrofolate(2-) in the intracellular. 5-methyltetrahydrofolate:ferredoxin oxidoreductase (EC 1.5.7.1), encoded by BLBBGE_445. KEGG R01217.
- 2 H(+) + 2 NADH(2-) + folate <=> (6S)-5,6,7,8-tetrahydrofolate + 2 NAD(+) in the intracellular. 5,6,7,8-tetrahydrofolate:NAD+ oxidoreductase (EC 1.5.1.3), encoded by BLBBGE_449. KEGG R00937.
- (6R)-5,10-methylenetetrahydrofolate + NAD(+) <=> NADH(2-) + (6R)-5,10-methenyltetrahydrofolate in the intracellular. 5,10-methylenetetrahydrofolate:NAD+ oxidoreductase (EC 1.5.1.15, 1.5.1.5), encoded by BLBBGE_442. KEGG R01218.
- H2O + N(1)-(5-phospho-D-ribosyl)glycinamide(1-) + (6R)-5,10-methenyltetrahydrofolate <=> 2 H(+) + N(2)-formyl-N(1)-(5-phospho-D-ribosyl)glycinamide(2-) + (6S)-5,6,7,8-tetrahydrofolate in the intracellular. R04326 (EC 2.1.2.2), encoded by BLBBGE_481. KEGG R04326.
- H(+) + N(2)-formyl-N(1)-(5-phospho-D-ribosyl)glycinamide(2-) + (6S)-5,6,7,8-tetrahydrofolate <=> 10-formyltetrahydrofolate(2-) + N(1)-(5-phospho-D-ribosyl)glycinamide(1-) in the intracellular. 10-Formyltetrahydrofolate:5'-phosphoribosylglycinamide formyltransferase (EC 2.1.2.2), encoded by BLBBGE_481 or BLBBGE_480. KEGG R04325.
- 10-formyltetrahydrofolate(2-) + 5-amino-1-(5-phospho-D-ribosyl)imidazole-4-carboxamide(2-) <=> 5-formamido-1-(5-phospho-D-ribosyl)imidazole-4-carboxamide(2-) + (6S)-5,6,7,8-tetrahydrofolate in the intracellular. 10-Formyltetrahydrofolate:5'-phosphoribosyl-5-amino-4-imidazolecarboxamide formyltransferase (EC 2.1.2.3), encoded by BLBBGE_480 or BLBBGE_481. KEGG R04560.
- NH4(+) + dihydrolipoylprotein + (6R)-5,10-methylenetetrahydrofolate <=> (6S)-5,6,7,8-tetrahydrofolate + S(8)-aminomethyldihydrolipoylprotein in the intracellular. S-aminomethyldihydrolipoylprotein:(6S)-tetrahydrofolate aminomethyltransferase (ammonia-forming) (EC 2.1.2.10), encoded by BLBBGE_188. KEGG R04125.
- (6S)-5,6,7,8-tetrahydrofolate + N-formylmethionyl-tRNA(fMet) <=> 10-formyltetrahydrofolate(2-) + Met-tRNA(Met) in the intracellular. 10-Formyltetrahydrofolate:L-methionyl-tRNA N-formyltransferase (EC 2.1.2.9), encoded by BLBBGE_052. KEGG R03940.
- H2O + (6R)-5,10-methenyltetrahydrofolate <=> H(+) + 10-formyltetrahydrofolate(2-) in the intracellular. 5,10-Methenyltetrahydrofolate 5-hydrolase (decyclizing) (EC 3.5.4.9, 6.3.4.3), encoded by BLBBGE_442. KEGG R01655.
- ATP + formate + (6S)-5,6,7,8-tetrahydrofolate <=> 10-formyltetrahydrofolate(2-) + ADP + phosphate in the intracellular. Formate:tetrahydrofolate ligase (ADP-forming) (EC 3.5.4.9, 6.3.4.3), encoded by BLBBGE_480 or BLBBGE_481. KEGG R00943.
- 2 H(+) + 2 NADPH + folate <=> 2 NADP(+) + (6S)-5,6,7,8-tetrahydrofolate in the intracellular. 5,6,7,8-tetrahydrofolate:NADP+ oxidoreductase (EC 1.5.1.3), encoded by BLBBGE_449. KEGG R00940.
- (6R)-5,10-methylenetetrahydrofolate + NADP(+) <=> (6R)-5,10-methenyltetrahydrofolate + NADPH in the intracellular. 5,10-methylenetetrahydrofolate:NADP+ oxidoreductase (EC 1.5.1.5), encoded by BLBBGE_442. KEGG R01220.
- H(+) + ATP + 5-Formyltetrahydrofolate <=> H(+) + (6R)-5,10-methenyltetrahydrofolate + ADP + phosphate in the intracellular. 5-Formyltetrahydrofolate cyclo-ligase (ADP-forming) (EC 6.3.3.2), encoded by BLBBGE_130. KEGG R02301.
- H2O + (6R)-5,10-methenyltetrahydrofolate <=> H(+) + 5-Formyltetrahydrofolate in the intracellular. S-Aminomethyldihydrolipoylprotein:(6S)-tetrahydrofolate aminomethyltransferase (ammonia-forming) (EC 2.1.2.10), encoded by BLBBGE_188. KEGG R02300.
- (6R)-5,10-methylenetetrahydrofolate + H2O + glycine <=> L-serine + (6S)-5,6,7,8-tetrahydrofolate in the intracellular. 5,10-Methylenetetrahydrofolate:glycine hydroxymethyltransferase (EC 2.1.2.1), encoded by BLBBGE_188. KEGG R00945.
- D-alanine zwitterion + (6R)-5,10-methylenetetrahydrofolate + H2O <=> 2-methylserine zwitterion + (6S)-5,6,7,8-tetrahydrofolate in the intracellular. 5,10-Methylenetetrahydrofolate:D-alanine 2-hydroxymethyltransferase (EC 2.1.2.7), encoded by BLBBGE_188. KEGG R01225.

Genes: BLBBGE_481, BLBBGE_480, BLBBGE_498, BLBBGE_188, BLBBGE_449, BLBBGE_445, BLBBGE_442, BLBBGE_130, BLBBGE_052, BLBBGE_114